Cardiolipin Biosynthesis CL(i-13:0/a-21:0/i-19:0/18:2(9Z,11Z)) (SMP0056468, PW057386)

Organism: Homo sapiens
Category: Disease

Summary
Cardiolipin (CL) is an important component of the inner mitochondrial membrane where it constitutes about 20% of the total lipid composition. It is essential for the optimal function of numerous enzymes that are involved in mitochondrial energy metabolism. (Wikipedia) Cardiolipin biosynthesis occurs mainly in the mitochondria, but there also exists an alternative synthesis route for CDP-diacylglycerol that takes place in the endoplasmic reticulum. This second route may supplement this pathway. All membrane-localized enzymes are coloured dark green in the image. First, dihydroxyacetone phosphate (or glycerone phosphate) from glycolysis is used by the cytosolic enzyme glycerol-3-phosphate dehydrogenase [NAD(+)] to synthesize sn-glycerol 3-phosphate. Second, the mitochondrial outer membrane enzyme glycerol-3-phosphate acyltransferase esterifies an acyl-group to the sn-1 position of sn-glycerol 3-phosphate to form 1-acyl-sn-glycerol 3-phosphate (lysophosphatidic acid or LPA). Third, the enzyme 1-acyl-sn-glycerol-3-phosphate acyltransferase converts LPA into phosphatidic acid (PA or 1,2-diacyl-sn-glycerol 3-phosphate) by esterifying an acyl-group to the sn-2 position of the glycerol backbone. PA is then transferred to the inner mitochondrial membrane to continue cardiolipin synthesis. Fourth, magnesium-dependent phosphatidate cytidylyltransferase catalyzes the conversion of PA into CDP-diacylglycerol. Fifth, CDP-diacylglycerol--glycerol-3-phosphate 3-phosphatidyltransferase synthesizes phosphatidylglycerophosphate (PGP). Sixth, phosphatidylglycerophosphatase and protein-tyrosine phosphatase dephosphorylates PGP to form phosphatidylglycerol (PG). Last, cardiolipin synthase catalyzes the synthesis of cardiolipin by transferring a phosphatidyl group from a second CDP-diacylglycerol to PG. It requires a divalent metal cation cofactor. Newly synthesized cardiolipins undergo remodeling, a process carried out by the enzyme tafazzin. A mutated tafazzin gene disrupts this post-synthetic remodeling and causes Barth syndrome (BTHS), an X-linked human disease (PMID: 16973164). BTHS patients seem to lack acyl specificity and consequently, many potential cardiolipin species can exist (PMID: 16226238).

Reactions
1. NADH + Dihydroxyacetone phosphate + Hydrogen Ion => NAD + Glycerol 3-phosphate; catalyst: Glycerol-3-phosphate dehydrogenase [NAD(+)], cytoplasmic (GPD1)
2. Isotridecanoyl-CoA + Glycerol 3-phosphate => Coenzyme A + LPA(i-13:0/0:0); catalyst: Glycerol-3-phosphate acyltransferase 1, mitochondrial (GPAM)
3. LPA(i-13:0/0:0) + Anteisoheneicosanoyl-CoA => Coenzyme A + PA(i-13:0/a-21:0); catalyst: 1-acyl-sn-glycerol-3-phosphate acyltransferase epsilon (AGPAT5)
4. Cytidine triphosphate + PA(i-13:0/a-21:0) => Pyrophosphate + CDP-DG(i-13:0/a-21:0); catalyst: Phosphatidate cytidylyltransferase 2 (CDS2); EC 2.7.7.41
5. CDP-DG(i-13:0/a-21:0) + Glycerol 3-phosphate => Cytidine monophosphate + PGP(i-13:0/a-21:0); catalyst: CDP-diacylglycerol--glycerol-3-phosphate 3-phosphatidyltransferase, mitochondrial (PGS1); EC 2.7.8.5
6. PGP(i-13:0/a-21:0) + Water => PG(i-13:0/a-21:0) + Phosphate; catalyst: Phosphatidylglycerophosphatase and protein-tyrosine phosphatase 1 (PTPMT1)
7. CDP-DG(i-19:0/18:2(9Z,11Z)) + PG(i-13:0/a-21:0) => Cytidine monophosphate + CL(i-13:0/a-21:0/i-19:0/18:2(9Z,11Z)); catalyst: Cardiolipin synthase (CRLS1)

Linked pathways
Glycolysis via Dihydroxyacetone phosphate

Proteins
Phosphatidate cytidylyltransferase 2 (CDS2, O95674); Cardiolipin synthase (CRLS1, Q9UJA2); CDP-diacylglycerol--glycerol-3-phosphate 3-phosphatidyltransferase, mitochondrial (PGS1, Q32NB8); Glycerol-3-phosphate acyltransferase 1, mitochondrial (GPAM, Q9HCL2); Glycerol-3-phosphate dehydrogenase [NAD(+)], cytoplasmic (GPD1, P21695); Phosphatidylglycerophosphatase and protein-tyrosine phosphatase 1 (PTPMT1, Q8WUK0); 1-acyl-sn-glycerol-3-phosphate acyltransferase epsilon (AGPAT5, Q9NUQ2)

Metabolites
Anteisoheneicosanoyl-CoA; CDP-DG(i-13:0/a-21:0); CDP-DG(i-19:0/18:2(9Z,11Z)); CL(i-13:0/a-21:0/i-19:0/18:2(9Z,11Z)); Coenzyme A; Cytidine monophosphate; Cytidine triphosphate; Dihydroxyacetone phosphate; Glycerol 3-phosphate; Hydrogen Ion; Isotridecanoyl-CoA; LPA(i-13:0/0:0); NAD; NADH; PA(i-13:0/a-21:0); PG(i-13:0/a-21:0); PGP(i-13:0/a-21:0); Phosphate; Pyrophosphate; Water

References
PMID 16678169, PMID 21173190, PMID 22409430, PMID 18238778, PMID 16460752, PMID 24549054, PMID 7772607, PMID 14702039, PMID 17974005